Methionine and cysteine metabolism in Listeria monocytogenes
Subsystem of Listeria_monocytogenes_SLCC_2378 (opencobra/cobratoolbox), a genome-scale metabolic model of Listeria monocytogenes. It holds 19 reactions and 15 genes.

- H+ + S-Adenosyl-L-homocysteine + 5 Methyltetrahydropteroyltri L glutamate ⇌ S-Adenosyl-L-methionine + Tetrahydropteroyltri L glutamate in the cytosol. Methyltransferase, encoded by 879088.6.peg.1705.
- H2O + S-Adenosyl-L-homocysteine ⇌ Adenine + S-Ribosyl-L-homocysteine in the cytosol. S-adenosylhomocysteine nucleosidase reversible (EC 3.2.2.9), encoded by 879088.6.peg.1516 and 879088.6.peg.1516.
- S-Ribosyl-L-homocysteine → L-homocysteine + 4,5-dihydroxy-2,3-pentanedione in the cytosol. S-ribosylhomocysteine cleavage enzyme (EC 4.4.1.21), encoded by 879088.6.peg.1308.
- O-Acetyl-L-homoserine + Reduced thioredoxin + thiosulfate(2-) ⇌ H+ + acetate + L-homocysteine + Oxidized thioredoxin + Sulfite in the cytosol. O-Acetyl-L-homoserine acetate-lyase, encoded by 879088.6.peg.1704 or 879088.6.peg.625.
- Reduced thioredoxin + thiosulfate(2-) + O-Acetyl-L-serine ⇌ H+ + acetate + Oxidized thioredoxin + Sulfite + L-cysteine in the cytosol. cysteine synthase (Thiosulfate), encoded by 879088.6.peg.238.
- H2O + L-cysteine → pyruvate + Ammonium + Hydrogen sulfide in the cytosol. Cysteine Desulfhydrase (EC 4.4.1.1, 4.4.1.28, 4.4.1.8), encoded by 879088.6.peg.1703.
- O-Acetyl-L-homoserine + Hydrogen sulfide → H+ + acetate + L-homocysteine in the cytosol. O-acetylhomoserine (thiol)-lyase (EC 2.5.1.49), encoded by 879088.6.peg.1704 or 879088.6.peg.625.
- 5 Methyltetrahydropteroyltri L glutamate + L-homocysteine → Tetrahydropteroyltri L glutamate + L-methionine in the cytosol. 5 methyltetrahydropteroyltriglutamate homocysteine S methyltransferase, encoded by 879088.6.peg.1705 or 879088.6.peg.865.
- H2O + ATP + L-methionine → phosphate + S-Adenosyl-L-methionine + Diphosphate in the cytosol. methionine adenosyltransferase (EC 2.5.1.6), encoded by 879088.6.peg.1688.
- Hydrogen sulfide + O-Acetyl-L-serine → H+ + acetate + L-cysteine in the cytosol. cysteine synthase (EC 2.5.1.47, 2.5.1.65), encoded by 879088.6.peg.238.
- O-Acetyl-L-homoserine + L-cysteine → H+ + acetate + L-cystathionine in the cytosol. O-Acetyl-L-homoserine succinate-lyase (adding cysteine) (EC 2.5.1.48), encoded by 879088.6.peg.1704.
- H2O + L-cystathionine → pyruvate + Ammonium + L-homocysteine in the cytosol. cystathionine b-lyase (EC 4.4.1.8), encoded by 879088.6.peg.1703.
- L-cysteine + O-Succinyl-L-homoserine ⇌ H+ + Succinate + L-cystathionine in the cytosol. O-succinylhomoserine lyase reversible, encoded by 879088.6.peg.1704.
- H2O + O-Succinyl-L-homoserine ⇌ H+ + 2-Oxobutanoate + Ammonium + Succinate in the cytosol. O-succinylhomoserine lyase (elimination), reversible (EC 2.5.1.48, 4.2.99.9, 4.3.1), encoded by 879088.6.peg.1704.
- Hydrogen sulfide + O-Succinyl-L-homoserine → H+ + L-homocysteine + Succinate in the cytosol. O-succinylhomoserine lyase (H2S), irreversible (EC 2.5.1.-, 2.5.1.48), encoded by 879088.6.peg.1704.
- Acetyl-CoA + L-homoserine ⇌ CoA + O-Acetyl-L-homoserine in the cytosol. homoserine O-trans-acetylase (EC 2.3.1.31), encoded by 879088.6.peg.624.
- Acetyl-CoA + L-serine → CoA + O-Acetyl-L-serine in the cytosol. Serine acetyltransferase (EC 2.3.1.30), encoded by 879088.6.peg.1036 or 879088.6.peg.256.
- L-glutamate(1-) + 2-keto-4-methylthiobutyrate → 2-Oxoglutarate + L-methionine in the cytosol. 2-keto-4-methylthiobutyrate transamination (EC 2.6.1.5, 2.6.1.57), encoded by 879088.6.peg.310.
- L-serine → pyruvate + Ammonium in the cytosol. L-serine ammonia-lyase Glycine, serine and threonine metabolism EC:4.3.1.17, encoded by 879088.6.peg.1837 and 879088.6.peg.1838.

Genes: 879088.6.peg.1705, 879088.6.peg.1516, 879088.6.peg.1704, 879088.6.peg.625, 879088.6.peg.1703, 879088.6.peg.238, 879088.6.peg.624, 879088.6.peg.1688, 879088.6.peg.865, 879088.6.peg.1308, 879088.6.peg.1036, 879088.6.peg.256, 879088.6.peg.310, 879088.6.peg.1837, 879088.6.peg.1838